# Phosphatidylcholine Biosynthesis PC(22:1(13Z)/18:3(9Z,12Z,15Z)) (SMP0166641, PW168310)

Organism: Rattus norvegicus
Category: Metabolite Pathway / Metabolic
Propagated by homology from PW015705

## Summary
Phosphatidylcholines (PC) are a class of phospholipids that incorporate a phosphocholine headgroup into a diacylglycerol backbone. They are the most abundant phospholipid in eukaryotic cell membranes and has both structural and signalling roles. In eukaryotes, there exist two phosphatidylcholine biosynthesis pathways: the Kennedy pathway and the methylation pathway. The Kennedy pathway begins with the direct phosphorylation of free choline into phosphocholine followed by conversion into CDP-choline and subsequently phosphatidylcholine. It is the major synthesis route in animals. The methylation pathway involves the 3 successive methylations of phosphatidylethanolamine to form phosphatidylcholine. The first reaction of the Kennedy pathway involves the cytosol-localized enzyme choline/ethanolamine kinase catalyzing the conversion of choline into phosphocholine. Second, choline-phosphate cytidylyltransferase, localized to the endoplasmic reticulum membrane, catalyzes the conversion of phosphocholine to CDP-choline. Last, choline/ethanolaminephosphotransferase catalyzes phosphatidylcholine biosynthesis from CDP-choline. It requires either magnesium or manganese ions as cofactors. A parallel Kennedy pathway forms phosphatidylethanolamine from ethanolamine - the only difference being a different enzyme, ethanolamine-phosphate cytidylyltransferase, catalyzing the second step. Phosphatidylethanolamine is also synthesized from phosphatidylserine in the mitochondrial membrane by phosphatidylserine decarboxylase. Phosphatidylethanolamine funnels into the methylation pathway in which phosphatidylethanolamine N-methyltransferase (PEMT) then catalyzes three sequential N-methylation steps to convert phosphatidylethanolamine to phosphatidylcholine. PEMT uses S-adenosyl-L-methionine as a methyl donor.

## Reactions among these elements
1. Ethanolamine + Adenosine triphosphate => O-Phosphoethanolamine + Adenosine diphosphate + Hydrogen Ion; catalyst: Choline/ethanolamine kinase (Chka)
2. Cytidine triphosphate + O-Phosphoethanolamine => Pyrophosphate + CDP-ethanolamine; catalyst: Ethanolamine-phosphate cytidylyltransferase (Pcyt2)
3. CDP-ethanolamine + DG(22:1(13Z)/18:3(9Z,12Z,15Z)/0:0) => Cytidine monophosphate + PE(22:1(13Z)/18:3(9Z,12Z,15Z)); catalyst: Choline/ethanolaminephosphotransferase
4. S-Adenosylmethionine + PE(22:1(13Z)/18:3(9Z,12Z,15Z)) => S-Adenosylhomocysteine + PE-NMe(22:1(13Z)/18:3(9Z,12Z,15Z)); catalyst: Phosphatidylethanolamine N-methyltransferase
5. PE-NMe(22:1(13Z)/18:3(9Z,12Z,15Z)) + S-Adenosylmethionine => PE-NMe2(22:1(13Z)/18:3(9Z,12Z,15Z)) + S-Adenosylhomocysteine; catalyst: Phosphatidylethanolamine N-methyltransferase
6. S-Adenosylmethionine + PE-NMe2(22:1(13Z)/18:3(9Z,12Z,15Z)) => S-Adenosylhomocysteine + PC(22:1(13Z)/18:3(9Z,12Z,15Z)); catalyst: Phosphatidylethanolamine N-methyltransferase
7. Choline + Adenosine triphosphate => Phosphorylcholine + Adenosine diphosphate; catalyst: Choline/ethanolamine kinase (Chka)
8. Phosphorylcholine + Cytidine triphosphate + Hydrogen Ion => CDP-Choline + Pyrophosphate; catalyst: Choline-phosphate cytidylyltransferase (Pcyt1a)
9. CDP-Choline + DG(22:1(13Z)/18:3(9Z,12Z,15Z)/0:0) => Cytidine monophosphate + Hydrogen Ion + PC(22:1(13Z)/18:3(9Z,12Z,15Z)); catalyst: Choline/ethanolaminephosphotransferase
10. Phosphorylcholine => CDP-Choline; catalyst: Choline-phosphate cytidylyltransferase A (Pcyt2)
11. PS(22:1(13Z)/18:3(9Z,12Z,15Z)) => PE(22:1(13Z)/18:3(9Z,12Z,15Z)) + Carbon dioxide; catalyst: Phosphatidylserine decarboxylase

## Proteins
Ethanolamine-phosphate cytidylyltransferase (Pcyt2, Q6AZ30); Ethanolamine-phosphate cytidylyltransferase (Pcyt2, O88637); Phosphatidylethanolamine N-methyltransferase (Pemt, Q08388); Phosphatidylethanolamine N-methyltransferase (Pemt, Q5BK89); Choline-phosphate cytidylyltransferase; Choline/ethanolamine kinase; Choline/EthanolaminePhosphoTransferase

## Genes in the diagram
Pcyt1b, Etnk2, Selenoi, Pisd

## Metabolites
Adenosine diphosphate; Adenosine triphosphate; Carbon dioxide; CDP-Choline; CDP-ethanolamine; Choline; Cytidine monophosphate; Cytidine triphosphate; DG(22:1(13Z)/18:3(9Z,12Z,15Z)/0:0); Ethanolamine; Hydrogen Ion; O-Phosphoethanolamine; PC(22:1(13Z)/18:3(9Z,12Z,15Z)); PE(22:1(13Z)/18:3(9Z,12Z,15Z)); PE-NMe(22:1(13Z)/18:3(9Z,12Z,15Z)); PE-NMe2(22:1(13Z)/18:3(9Z,12Z,15Z)); Phosphorylcholine; PS(22:1(13Z)/18:3(9Z,12Z,15Z)); Pyrophosphate; S-Adenosylhomocysteine; S-Adenosylmethionine

## References
PMID 10493918, PMID 15489334, PMID 22673903, PMID 15057822, PMID 15632090